filtered-Reactions.tbl (DriesClose/Validation-PaRMMoSaHN): 2-carboxy-1,4-naphthoquinol biosynthesis
Organism: an organism or community that the file does not name
7 reactions and 6 genes.

1. Chorismate hydroxymutase, EC 5.4.4.2
   Chorismate <=> Isochorismate  (cytosol)
   Genes: EABAIN_03985

2. 2-succinyl-5-enolpyruvyl-6-hydroxy-3-cyclohexene-1-carboxylate synthase, EC 2.2.1.9
   H+ + 2-Oxoglutarate + Isochorismate => CO2 + 2-Succinyl-5-enolpyruvyl-6-hydroxy-3-cyclohexene-1-carboxylate  (cytosol)
   Genes: EABAIN_03980

3. 2-succinyl-6-hydroxy-2,4-cyclohexadiene-1-carboxylate synthase, EC 4.2.99.20
   2-Succinyl-5-enolpyruvyl-6-hydroxy-3-cyclohexene-1-carboxylate => Pyruvate + SHCHC  (cytosol)
   Genes: EABAIN_03975

4. (1R,6R)-6-hydroxy-2-succinylcyclohexa-2,4-diene-1-carboxylate hydrolyase (2-succinylbenzoate-forming), EC 4.2.1.113
   SHCHC => H2O + Succinylbenzoate  (cytosol)
   Genes: EABAIN_03960

5. O-Succinylbenzoate:CoA ligase (AMP-forming), EC 6.2.1.26
   ATP + CoA + Succinylbenzoate => PPi + H+ + AMP + Succinylbenzoyl-CoA  (cytosol)
   Genes: EABAIN_03965

6. O-Succinylbenzoyl-CoA 1,4-dihydroxy-2-naphthoate-lyase, EC 4.1.3.36
   Succinylbenzoyl-CoA => CoA + 1-4-Dihydroxy-2-naphthoate  (cytosol)
   Genes: EABAIN_03970

7. 4-(2-carboxyphenyl)-4-oxobutanoyl-CoA dehydratase (cyclizing), EC 4.1.3.36
   H+ + Succinylbenzoyl-CoA => H2O + 1,4-Dihydroxy-2-naphthoyl-CoA  (cytosol)
   Genes: EABAIN_03970